AGORA2 Staphylococcus aureus M1521: Pentose and glucuronate interconversions
Organism: Staphylococcus aureus M1521
3 reactions and 3 genes.

reaction | equation | compartment | EC | gene rule | PMID
L-arabinitol:NADP oxidoreductase | L-arabinitol + NADP+ <=> L-arabinose + H+ + NADPH | cytosol | 1.1.1.21 | UEE_RS10845 or UEE_RS05195 | -
L-ribulose-5-phosphate 3-epimerase | L-Ribulose 5-phosphate <=> L-Xylulose 5-phosphate | cytosol | 5.1.3.22, 5.-.-.- | 1158499.3.733_38.peg | -
UDPglucoseNAD+ oxidoreductase | H2O + 2 NAD+ + UDPglucose <=> 3 H+ + 2 NADH + UDP-D-glucuronate | cytosol | 1.1.1.22 | - | -